# Metabolic pathways - Serpentinimonas raichei (part 5 of 7)
KEGG pathway cbaa01100
Organism: Serpentinimonas raichei (Prokaryotes > Bacteria > Betaproteobacteria > Serpentinimonas)
Projected from a reference pathway through KEGG orthologs, so not all of it need apply to this organism.

[CDP-Tyv biosynthesis, Glc-1P => CDP-Par => CDP-Tyv (module M01029, partly present)]
Step 2: CDP-glucose <=> CDP-4-dehydro-6-deoxy-D-glucose. CDP-glucose <=> CDP-4-dehydro-6-deoxy-D-glucose + H2O (R02426, EC 4.2.1.45). Catalysed by CDP-glucose 4,6-dehydratase: SRAA_0827.
Step 3: CDP-4-dehydro-6-deoxy-D-glucose <=> CDP-4-dehydro-3,6-dideoxy-D-glucose. CDP-4-dehydro-3,6-dideoxy-D-glucose + NAD+ + H2O <=> CDP-4-dehydro-6-deoxy-D-glucose + NADH + H+ (R03391, EC 1.17.1.1). Catalysed by CDP-4-dehydro-6-deoxyglucose reductase, E3: SRAA_1527; CDP-4-dehydro-6-deoxyglucose reductase, E1: SRAA_0825. Alternatively: CDP-4-dehydro-3,6-dideoxy-D-glucose + NADP+ + H2O <=> CDP-4-dehydro-6-deoxy-D-glucose + NADPH + H+ (R03392, EC 1.17.1.1). Catalysed by CDP-4-dehydro-6-deoxyglucose reductase, E3: SRAA_1527; CDP-4-dehydro-6-deoxyglucose reductase, E1: SRAA_0825.
Step 4: CDP-4-dehydro-3,6-dideoxy-D-glucose <=> CDP-3,6-dideoxy-D-glucose. Reaction R04265. No gene is listed for this step.
Step 5: CDP-3,6-dideoxy-D-glucose <=> CDP-3,6-dideoxy-D-mannose. Reaction R04266. No gene is listed for this step.

[GABA (gamma-Aminobutyrate) shunt (module M00027, partly present)]
Step 1: L-Glutamate <=> 4-Aminobutanoate. Reaction R00261. No gene is listed for this step.
Step 2: 4-Aminobutanoate <=> Succinate semialdehyde. 4-Aminobutanoate + 2-Oxoglutarate <=> Succinate semialdehyde + L-Glutamate (R01648, EC 2.6.1.19). Catalysed by 4-aminobutyrate aminotransferase / (S)-3-amino-2-methylpropionate transaminase / 5-aminovalerate transaminase: gabT (SRAA_1373).
Step 3: Succinate semialdehyde <=> Succinate. Succinate semialdehyde + NAD+ + H2O <=> Succinate + NADH + H+ (R00713, EC 1.2.1.16). Catalysed by succinate-semialdehyde dehydrogenase / glutarate-semialdehyde dehydrogenase: gabD3 (SRAA_1381). Alternatively: Succinate semialdehyde + NADP+ + H2O <=> Succinate + NADPH + H+ (R00714, EC 1.2.1.16, 1.2.1.79). Catalysed by succinate-semialdehyde dehydrogenase / glutarate-semialdehyde dehydrogenase: gabD3.

[Methionine degradation (module M00035, partly present)]
Step 1: L-Methionine <=> S-Adenosyl-L-methionine. Orthophosphate + Diphosphate + S-Adenosyl-L-methionine <=> ATP + L-Methionine + H2O (R00177, EC 2.5.1.6). Catalysed by S-adenosylmethionine synthetase: SRAA_0260.
Step 2: S-Adenosyl-L-methionine <=> S-Adenosyl-L-homocysteine. S-Adenosyl-L-methionine + DNA cytosine <=> S-Adenosyl-L-homocysteine + 5-Methylcytosine in DNA (R04858, EC 2.1.1.37). Catalysed by DNA (cytosine-5)-methyltransferase 1: dcm_1 (SRAA_1232).
Step 3: S-Adenosyl-L-homocysteine <=> L-Homocysteine. S-Adenosyl-L-homocysteine + H2O <=> Adenosine + L-Homocysteine (R00192, EC 3.13.2.1). Catalysed by adenosylhomocysteinase: ahcY (SRAA_1970).
Step 4: L-Serine + L-Homocysteine <=> L-Cystathionine. Reaction R01290. No gene is listed for this step.

[C1-unit interconversion, prokaryotes (module M00140, partly present)]
Step 1: Tetrahydrofolate <=> 5,10-Methylenetetrahydrofolate. Reaction R00945 (glyA), as in step 1 of module M00346.
Step 2: 5,10-Methylenetetrahydrofolate <=> 5,10-Methenyltetrahydrofolate. 5,10-Methylenetetrahydrofolate + NADP+ <=> 5,10-Methenyltetrahydrofolate + NADPH (R01220, EC 1.5.1.5). Catalysed by methylenetetrahydrofolate dehydrogenase (NADP+) / methenyltetrahydrofolate cyclohydrolase: folD (SRAA_1090).
Step 3: 5,10-Methenyltetrahydrofolate <=> 10-Formyltetrahydrofolate. 5,10-Methenyltetrahydrofolate + H2O <=> 10-Formyltetrahydrofolate + H+ (R01655, EC 3.5.4.9). Catalysed by methylenetetrahydrofolate dehydrogenase (NADP+) / methenyltetrahydrofolate cyclohydrolase: folD.
Step 4: 10-Formyltetrahydrofolate <=> Tetrahydrofolate. Reaction R00943. No gene is listed for this step.

[Tyrosine degradation, tyrosine => homogentisate (module M00044, partly present)]
Step 1: L-Tyrosine <=> 3-(4-Hydroxyphenyl)pyruvate. Reaction R00734 (hisC, SRAA_0432, aspC), as in step 3 of module M00025.
Step 2: 3-(4-Hydroxyphenyl)pyruvate <=> Homogentisate. 3-(4-Hydroxyphenyl)pyruvate + Oxygen <=> Homogentisate + CO2 (R02521, EC 1.13.11.27). Catalysed by 4-hydroxyphenylpyruvate dioxygenase: SRAA_0234, SRAA_2257.
Step 3: Homogentisate <=> 4-Maleylacetoacetate. Reaction R02519. No gene is listed for this step.
Step 4: 4-Maleylacetoacetate <=> 4-Fumarylacetoacetate. Reaction R03181. No gene is listed for this step.
Step 5: 4-Fumarylacetoacetate <=> Acetoacetate + Fumarate. Acetoacetate + Fumarate <=> 4-Fumarylacetoacetate + H2O (R01364, EC 3.7.1.2). Catalysed by fumarylacetoacetase: SRAA_1359.

[Isoleucine biosynthesis, pyruvate => 2-oxobutanoate (module M00535, partly present)]
Step 1: Pyruvate <=> (R)-2-Methylmalate. Reaction R07399. No gene is listed for this step.
Step 2: (R)-2-Methylmalate <=> 2-Methylmaleate. (R)-2-Methylmalate <=> 2-Methylmaleate + H2O (R03896, EC 4.2.1.35). Catalysed by 3-isopropylmalate/(R)-2-methylmalate dehydratase large subunit: leuC; 3-isopropylmalate/(R)-2-methylmalate dehydratase small subunit: leuD.
Step 3: 2-Methylmaleate <=> D-erythro-3-Methylmalate. 2-Methylmaleate + H2O <=> D-erythro-3-Methylmalate (R03898, EC 4.2.1.35). Catalysed by 3-isopropylmalate/(R)-2-methylmalate dehydratase large subunit: leuC; 3-isopropylmalate/(R)-2-methylmalate dehydratase small subunit: leuD.
Step 4: D-erythro-3-Methylmalate <=> 2-Oxobutanoate. 2-Oxobutanoate + CO2 + NADH + H+ <=> D-erythro-3-Methylmalate + NAD+ (R00994, EC 1.1.1.85). Catalysed by 3-isopropylmalate dehydrogenase: leuB.

[Thiamine salvage pathway, HMP/HET => TMP (module M00899, partly present)]
Step 1: 5-(2-Hydroxyethyl)-4-methylthiazole <=> 4-Methyl-5-(2-phosphooxyethyl)thiazole. Reaction R04448. No gene is listed for this step.
Step 2: New starting compound: 4-Amino-5-hydroxymethyl-2-methylpyrimidine <=> 4-Amino-2-methyl-5-(phosphooxymethyl)pyrimidine. ATP + 4-Amino-5-hydroxymethyl-2-methylpyrimidine <=> ADP + 4-Amino-2-methyl-5-(phosphooxymethyl)pyrimidine (R03471, EC 2.7.1.49). Catalysed by hydroxymethylpyrimidine/phosphomethylpyrimidine kinase: SRAA_1296, SRAA_1671.
Step 3: 4-Amino-2-methyl-5-(phosphooxymethyl)pyrimidine <=> 4-Amino-5-hydroxymethyl-2-methylpyrimidine diphosphate. Reaction R04509 (SRAA_1296, SRAA_1671), as in step 7 of module M00895.
Step 4: 4-Amino-5-hydroxymethyl-2-methylpyrimidine diphosphate + 4-Methyl-5-(2-phosphooxyethyl)thiazole <=> Thiamin monophosphate. 4-Amino-5-hydroxymethyl-2-methylpyrimidine diphosphate + 4-Methyl-5-(2-phosphooxyethyl)thiazole <=> Diphosphate + Thiamin monophosphate (R03223, EC 2.5.1.3). Catalysed by thiamine-phosphate pyrophosphorylase: SRAA_1302.

[Dimethylsulfoniopropionate (DMSP) degradation, demethylation pathway, DMSP => methanethiol (module M00990, partly present)]
Step 1: S,S-Dimethyl-beta-propiothetin <=> 3-(Methylthio)propanoate. Reaction R10333. No gene is listed for this step.
Step 2: 3-(Methylthio)propanoate <=> 3-(Methylthio)propanoyl-CoA. ATP + 3-(Methylthio)propanoate + CoA <=> AMP + Diphosphate + 3-(Methylthio)propanoyl-CoA (R10820, EC 6.2.1.44). Catalysed by 3-(methylthio)propionyl---CoA ligase: alkK (SRAA_1214).
Step 3: 3-(Methylthio)propanoyl-CoA <=> 3-(Methylthio)acryloyl-CoA. 3-(Methylthio)propanoyl-CoA + Acceptor <=> 3-(Methylthio)acryloyl-CoA + Reduced acceptor (R11130, EC 1.3.99.41). Catalysed by 3-(methylsulfanyl)propanoyl-CoA dehydrogenase: SRAA_1317, SRAA_1903.
Step 4: 3-(Methylthio)acryloyl-CoA <=> Methanethiol + Acetaldehyde. 3-(Methylthio)acryloyl-CoA + 2 H2O <=> Acetaldehyde + Methanethiol + CoA + CO2 (R10936, EC 4.2.1.155). Catalysed by (methylthio)acryloyl-CoA hydratase: SRAA_0578.

[C10-C20 isoprenoid biosynthesis, bacteria (module M00364, partly present)]
Step 1: Dimethylallyl diphosphate + Isopentenyl diphosphate <=> Geranyl diphosphate. Dimethylallyl diphosphate + Isopentenyl diphosphate <=> Diphosphate + Geranyl diphosphate (R01658, EC 2.5.1.1). Catalysed by farnesyl diphosphate synthase: SRAA_0401.
Step 2: Geranyl diphosphate + Isopentenyl diphosphate <=> trans,trans-Farnesyl diphosphate. Geranyl diphosphate + Isopentenyl diphosphate <=> Diphosphate + trans,trans-Farnesyl diphosphate (R02003, EC 2.5.1.10). Catalysed by farnesyl diphosphate synthase: SRAA_0401.
Step 3: trans,trans-Farnesyl diphosphate + Isopentenyl diphosphate <=> Geranylgeranyl diphosphate. Reaction R02061. No gene is listed for this step.

[Polyamine biosynthesis, arginine => agmatine => putrescine => spermidine (module M00133, partly present)]
Step 1: L-Arginine <=> Agmatine. L-Arginine <=> Agmatine + CO2 (R00566, EC 4.1.1.19). Catalysed by arginine decarboxylase: ldcC (SRAA_1038).
Step 2: Agmatine <=> Putrescine. Agmatine + H2O <=> Putrescine + Urea (R01157, EC 3.5.3.11). Catalysed by agmatinase: SRAA_2199.
Step 3: New starting compound: S-Adenosyl-L-methionine <=> S-Adenosylmethioninamine. Reaction R00178. No gene is listed for this step.
Step 4: S-Adenosylmethioninamine + Putrescine <=> Spermidine. Reaction R01920. No gene is listed for this step.

[Propanoyl-CoA metabolism, propanoyl-CoA => succinyl-CoA (module M00741, partly present)]
Step 1: Propanoyl-CoA <=> (S)-Methylmalonyl-CoA. ATP + Propanoyl-CoA + HCO3- <=> ADP + Orthophosphate + (S)-Methylmalonyl-CoA (R01859, EC 6.4.1.3). Catalysed by propionyl-CoA carboxylase alpha subunit: SRAA_0977; propionyl-CoA carboxylase beta subunit: SRAA_0974.
Step 2: (S)-Methylmalonyl-CoA <=> (R)-Methylmalonyl-CoA. Reaction R02765. No gene is listed for this step.
Step 3: (R)-Methylmalonyl-CoA <=> Succinyl-CoA (R00833, EC 5.4.99.2). Catalysed by methylmalonyl-CoA mutase: SRAA_0970.

[Guanine ribonucleotide degradation, GMP => Urate (module M00959, partly present)]
Step 1: GMP <=> Guanosine. GMP + H2O <=> Guanosine + Orthophosphate (R01227, EC 3.1.3.5). Catalysed by 5'-nucleotidase: SRAA_1770, SRAA_1860; 5'/3'-nucleotidase: surE.
Step 2: Guanosine <=> Guanine. Guanosine + Orthophosphate <=> Guanine + alpha-D-Ribose 1-phosphate (R02147, EC 2.4.2.1). Catalysed by purine-nucleoside/S-methyl-5'-thioadenosine phosphorylase / adenosine deaminase: SRAA_0590; purine/pyrimidine-nucleoside phosphorylase: yaiE.
Step 3: Guanine <=> Xanthine. Reaction R01676. No gene is listed for this step.
Step 4: Xanthine <=> Urate. Reaction R02103 or R02107. No gene is listed for this step.

[GDP-Man biosynthesis, Man => GDP-Man (module M01015, partly present)]
Step 1: D-Mannose <=> D-Mannose 6-phosphate. Reaction R01326. No gene is listed for this step.
Step 2: D-Mannose 6-phosphate <=> D-Mannose 1-phosphate (R01818, EC 5.4.2.8). Catalysed by phosphomannomutase: SRAA_0567.
Step 3: D-Mannose 1-phosphate <=> GDP-mannose. GTP + D-Mannose 1-phosphate <=> Diphosphate + GDP-mannose (R00885, EC 2.7.7.13). Catalysed by mannose-1-phosphate guanylyltransferase: SRAA_0375.

[Further reactions]
3-Hydroxypropionyl-CoA <=> Propenoyl-CoA. 3-Hydroxypropionyl-CoA <=> Propenoyl-CoA + H2O (R03045, EC 4.2.1.17). Catalysed by enoyl-CoA hydratase: paaG.
3-Oxo-OPC8-CoA <=> OPC6-CoA. OPC6-CoA + Acetyl-CoA <=> CoA + 3-Oxo-OPC8-CoA (R07891, EC 2.3.1.16). Catalysed by acetyl-CoA acyltransferase: SRAA_1207, fadA.
3-Oxo-OPC6-CoA <=> OPC4-CoA. OPC4-CoA + Acetyl-CoA <=> CoA + 3-Oxo-OPC6-CoA (R07895, EC 2.3.1.16). Catalysed by acetyl-CoA acyltransferase: SRAA_1207, fadA.
3-Oxo-OPC4-CoA <=> (+)-7-Isojasmonic acid CoA. (+)-7-Isojasmonic acid CoA + Acetyl-CoA <=> CoA + 3-Oxo-OPC4-CoA (R07899, EC 2.3.1.16). Catalysed by acetyl-CoA acyltransferase: SRAA_1207, fadA.
Acetoacetyl-CoA <=> (R)-3-Hydroxybutanoyl-CoA. (R)-3-Hydroxybutanoyl-CoA + NADP+ <=> Acetoacetyl-CoA + NADPH + H+ (R01977, EC 1.1.1.36). Catalysed by acetoacetyl-CoA reductase: phbB (SRAA_0594).
2-Oxoglutarate <=> L-Glutamate. L-Glutamate + NADP+ + H2O <=> 2-Oxoglutarate + Ammonia + NADPH + H+ (R00248, EC 1.4.1.13, 1.4.1.3, 1.4.1.4). Catalysed by glutamate dehydrogenase (NAD(P)+): SRAA_0760; glutamate dehydrogenase (NADP+): SRAA_0677; glutamate synthase (NADPH) large chain: SRAA_0278; glutamate synthase (NADPH) small chain: gltD (SRAA_0279).
5'-Methylthioadenosine <=> 5-Methylthio-D-ribose. 5'-Methylthioadenosine + H2O <=> Adenine + 5-Methylthio-D-ribose (R01401, EC 3.2.2.9). Catalysed by adenosylhomocysteine nucleosidase: SRAA_2284.
5'-Methylthioadenosine <=> S-Methyl-5-thio-D-ribose 1-phosphate. 5'-Methylthioadenosine + Orthophosphate <=> Adenine + S-Methyl-5-thio-D-ribose 1-phosphate (R01402, EC 2.4.2.28). Catalysed by purine-nucleoside/S-methyl-5'-thioadenosine phosphorylase / adenosine deaminase: SRAA_0590.
4-Methylthio-2-oxobutanoic acid <=> L-Methionine. 4-Methylthio-2-oxobutanoic acid + L-Glutamate <=> L-Methionine + 2-Oxoglutarate (R07396, EC 2.6.1.57). Catalysed by aromatic-amino-acid transaminase: aspC.
Uroporphyrinogen III <=> Precorrin 2. 2 S-Adenosyl-L-methionine + Uroporphyrinogen III <=> 2 S-Adenosyl-L-homocysteine + Precorrin 2 (R03194, EC 2.1.1.107). Catalysed by uroporphyrin-III C-methyltransferase: SRAA_1101; uroporphyrin-III C-methyltransferase: SRAA_1922.
Sirohydrochlorin <=> Cobalt-sirohydrochlorin. Sirohydrochlorin + Cobalt ion <=> Cobalt-sirohydrochlorin + 2 H+ (R05807, EC 4.99.1.3). Catalysed by sirohydrochlorin cobaltochelatase: SRAA_0414.
Cobyrinate <=> Cob(II)yrinate a,c diamide. Cobyrinate + 2 L-Glutamine + 2 ATP + 2 H2O <=> Cob(II)yrinate a,c diamide + 2 L-Glutamate + 2 ADP + 2 Orthophosphate (R05815, EC 6.3.5.11). Catalysed by cobyrinic acid a,c-diamide synthase: SRAA_0424.
Geranylgeranyl diphosphate <=> Prephytoene diphosphate. 2 Geranylgeranyl diphosphate <=> Diphosphate + Prephytoene diphosphate (R02065, EC 2.5.1.32). Catalysed by 15-cis-phytoene synthase: SRAA_0596.
Prephytoene diphosphate <=> 15-cis-Phytoene. Prephytoene diphosphate <=> Diphosphate + 15-cis-Phytoene (R04218, EC 2.5.1.32). Catalysed by 15-cis-phytoene synthase: SRAA_0596.
trans-Anhydromevalonate 5-phosphate <=> Isopentenyl phosphate. trans-Anhydromevalonate 5-phosphate <=> Isopentenyl phosphate + CO2 (R12895, EC 4.1.1.126). Catalysed by flavin prenyltransferase: SRAA_0048.
5-Aminopentanoate <=> 5-Oxopentanoate. 5-Aminopentanoate + 2-Oxoglutarate <=> 5-Oxopentanoate + L-Glutamate (R02274, EC 2.6.1.48). Catalysed by 4-aminobutyrate aminotransferase / (S)-3-amino-2-methylpropionate transaminase / 5-aminovalerate transaminase: gabT.
5-Oxopentanoate <=> Glutarate. 5-Oxopentanoate + NAD+ + H2O <=> Glutarate + NADH + H+ (R02401, EC 1.2.1.20). Catalysed by succinate-semialdehyde dehydrogenase / glutarate-semialdehyde dehydrogenase: gabD3.
Glutaryl-CoA <=> Crotonoyl-CoA. Glutaryl-CoA + Electron-transferring flavoprotein <=> Crotonoyl-CoA + Reduced electron-transferring flavoprotein + CO2 (R02488, EC 1.3.8.6). Catalysed by glutaryl-CoA dehydrogenase: gcdH1 (SRAA_1487).
L-2-Aminoadipate <=> 2-Oxoadipate. L-2-Aminoadipate + 2-Oxoglutarate <=> 2-Oxoadipate + L-Glutamate (R01939, EC 2.6.1.39). Catalysed by 2-aminoadipate transaminase: SRAA_0534.
Hydrogenobyrinate <=> Hydrogenobyrinate a,c diamide. Hydrogenobyrinate + 2 L-Glutamine + 2 ATP + 2 H2O <=> Hydrogenobyrinate a,c diamide + 2 Orthophosphate + 2 L-Glutamate + 2 ADP (R05224, EC 6.3.5.9). Catalysed by cobyrinic acid a,c-diamide synthase: SRAA_0424.
D-Ribulose 1,5-bisphosphate <=> 2-Phosphoglycolate + 3-Phospho-D-glycerate. D-Ribulose 1,5-bisphosphate + Oxygen <=> 3-Phospho-D-glycerate + 2-Phosphoglycolate (R03140, EC 4.1.1.39). Catalysed by ribulose-bisphosphate carboxylase large chain: SRAA_2317; ribulose-bisphosphate carboxylase small chain: SRAA_2316.
2-Phosphoglycolate <=> Glycolate. 2-Phosphoglycolate + H2O <=> Glycolate + Orthophosphate (R01334, EC 3.1.3.18). Catalysed by phosphoglycolate phosphatase: SRAA_1501, SRAA_2325.
Glycolate + Oxygen <=> Glyoxylate + Hydrogen peroxide (R00475, EC 1.1.3.15). Catalysed by glycolate dehydrogenase FAD-linked subunit: SRAA_0097; glycolate dehydrogenase FAD-binding subunit: SRAA_2129; glycolate dehydrogenase iron-sulfur subunit: glcF (SRAA_2130).
Glyoxylate + L-Glutamate <=> 2-Oxoglutarate + Glycine. Glycine + 2-Oxoglutarate <=> Glyoxylate + L-Glutamate (R00372, EC 2.6.1.-). Catalysed by 2-aminoadipate transaminase: SRAA_0534.
Glyoxylate <=> Glycine. L-Alanine + Glyoxylate <=> Pyruvate + Glycine (R00369, EC 2.6.1.-). Catalysed by 2-aminoadipate transaminase: SRAA_0534.
Hydroxypyruvate <=> D-Glycerate. D-Glycerate + NADP+ <=> Hydroxypyruvate + NADPH + H+ (R01392, EC 1.1.1.79, 1.1.1.81). Catalysed by glyoxylate/hydroxypyruvate/2-ketogluconate reductase: SRAA_0988.
Uridine <=> alpha-D-Ribose 1-phosphate. Uridine + Orthophosphate <=> Uracil + alpha-D-Ribose 1-phosphate (R01876, EC 2.4.2.2). Catalysed by purine/pyrimidine-nucleoside phosphorylase: yaiE.
Demethylmenaquinol <=> Menaquinol. Demethylmenaquinol + S-Adenosyl-L-methionine <=> Menaquinol + S-Adenosyl-L-homocysteine (R09736, EC 2.1.1.163). Catalysed by demethylmenaquinone methyltransferase / 2-methoxy-6-polyprenyl-1,4-benzoquinol methylase: ubiE.
5-Methoxy-2-methyl-3-(all-trans-polyprenyl)benzene-1,4-diol <=> 3-Demethylubiquinol. 5-Methoxy-2-methyl-3-(all-trans-polyprenyl)benzene-1,4-diol + Reduced acceptor + Oxygen <=> 3-Demethylubiquinol + Acceptor + H2O (R12067, EC 1.14.99.60). Catalysed by 3-demethoxyubiquinol 3-hydroxylase: SRAA_1801.
trans-Cinnamate <=> cis-3-(3-Carboxyethenyl)-3,5-cyclohexadiene-1,2-diol. trans-Cinnamate + Oxygen + NADH + H+ <=> cis-3-(3-Carboxyethenyl)-3,5-cyclohexadiene-1,2-diol + NAD+ (R06783, EC 1.14.12.19). Catalysed by 3-phenylpropionate/trans-cinnamate dioxygenase ferredoxin reductase component: SRAA_1072.
trans-3-Hydroxycinnamate <=> trans-2,3-Dihydroxycinnamate. trans-3-Hydroxycinnamate + Oxygen + NADH + H+ <=> trans-2,3-Dihydroxycinnamate + H2O + NAD+ (R06787, EC 1.14.13.127). Catalysed by 3-(3-hydroxy-phenyl)propionate hydroxylase: SRAA_1361.
p-Tolualdehyde <=> Toluate. p-Tolualdehyde + NADP+ + H2O <=> Toluate + NADPH + H+ (R05289, EC 1.2.1.28). Catalysed by benzaldehyde dehydrogenase (NAD): SRAA_2263.
2-Methylbenzaldehyde <=> o-Toluate. 2-Methylbenzaldehyde + NADP+ + H2O <=> o-Toluate + NADPH + H+ (R05663, EC 1.2.1.28). Catalysed by benzaldehyde dehydrogenase (NAD): SRAA_2263.
3-Methylbenzaldehyde <=> m-Methylbenzoate. 3-Methylbenzaldehyde + NADP+ + H2O <=> m-Methylbenzoate + NADPH + H+ (R05664, EC 1.2.1.28). Catalysed by benzaldehyde dehydrogenase (NAD): SRAA_2263.
3,4-Dihydroxy-L-phenylalanine <=> 4,5-seco-Dopa. 3,4-Dihydroxy-L-phenylalanine + Oxygen <=> 4,5-seco-Dopa (R08836, EC 1.13.11.-). Catalysed by 4,5-DOPA dioxygenase extradiol: SRAA_0950.
Coproporphyrin III <=> Fe-coproporphyrin III. Fe-coproporphyrin III + 2 H+ <=> Coproporphyrin III + Fe2+ (R11329, EC 4.99.1.9). Catalysed by protoporphyrin/coproporphyrin ferrochelatase: SRAA_1053.
Pyruvate <=> L-Alanine. L-Alanine + 2-Oxoglutarate <=> Pyruvate + L-Glutamate (R00258, EC 2.6.1.2). Catalysed by alanine-synthesizing transaminase: SRAA_0764.
Anthraniloyl-CoA <=> 2-Methylquinolin-4-ol. Anthraniloyl-CoA + 2 Malonyl-CoA <=> 2-Methylquinolin-4-ol + 3 CO2 + 3 CoA (R12049, EC 2.3.1.-). Catalysed by acyl carrier protein: acpP (SRAA_1720).
Indoleglycerol phosphate <=> Indole. Indoleglycerol phosphate <=> Indole + D-Glyceraldehyde 3-phosphate (R02340, EC 4.2.1.20). Catalysed by tryptophan synthase alpha chain: trpA; tryptophan synthase beta chain: trpB; tryptophan synthase beta chain: SRAA_0537.
Acetate <=> Acetyl-CoA. ATP + Acetate + CoA <=> AMP + Diphosphate + Acetyl-CoA (R00235, EC 6.2.1.1). Catalysed by acetyl-CoA synthetase: SRAA_1154, acs (SRAA_1169).
D-Glucose 1-phosphate <=> UDP-glucose. UTP + D-Glucose 1-phosphate <=> Diphosphate + UDP-glucose (R00289, EC 2.7.7.9). Catalysed by UTP---glucose-1-phosphate uridylyltransferase: SRAA_0375.
5,10-Methylenetetrahydrofolate <=> 5-Methyltetrahydrofolate. 5-Methyltetrahydrofolate + NAD+ <=> 5,10-Methylenetetrahydrofolate + NADH + H+ (R07168, EC 1.5.1.54). Catalysed by methylenetetrahydrofolate reductase (NADH): SRAA_1969.
Thiamin monophosphate <=> Thiamine. Thiamin monophosphate + H2O <=> Thiamine + Orthophosphate (R02135, EC 3.1.3.1, 3.1.3.100). Catalysed by alkaline phosphatase: SRAA_1861, SRAA_1862; ribosome biogenesis GTPase / thiamine phosphate phosphatase: SRAA_0359.
UDP-N-acetyl-alpha-D-glucosamine <=> UDP-2-acetamido-4-dehydro-2,6-dideoxyglucose. UDP-N-acetyl-alpha-D-glucosamine <=> UDP-2-acetamido-4-dehydro-2,6-dideoxyglucose + H2O (R10266, EC 4.2.1.135). Catalysed by UDP-N-acetylglucosamine 4,6-dehydratase: capD (SRAA_0123).
L-Threonine <=> 2-Oxobutanoate. L-Threonine <=> 2-Oxobutanoate + Ammonia (R00996, EC 4.3.1.19). Catalysed by threonine dehydratase: SRAA_1803.
S-Adenosyl-L-homocysteine <=> S-Ribosyl-L-homocysteine. S-Adenosyl-L-homocysteine + H2O <=> S-Ribosyl-L-homocysteine + Adenine (R00194, EC 3.2.2.9). Catalysed by adenosylhomocysteine nucleosidase: SRAA_2284.
7,8-Dihydroneopterin 3'-triphosphate <=> 6-Pyruvoyltetrahydropterin. 7,8-Dihydroneopterin 3'-triphosphate <=> 6-Pyruvoyltetrahydropterin + Triphosphate (R04286, EC 4.2.3.12). Catalysed by 6-pyruvoyltetrahydropterin/6-carboxytetrahydropterin synthase: SRAA_2085.
L-Serine <=> O-Acetyl-L-serine. L-Serine + Acetyl-CoA <=> O-Acetyl-L-serine + CoA (R00586, EC 2.3.1.30). Catalysed by serine O-acetyltransferase: cysE (SRAA_0454).
Ammonia <=> L-Glutamine. ATP + L-Glutamate + Ammonia <=> ADP + Orthophosphate + L-Glutamine (R00253, EC 6.3.1.2). Catalysed by glutamine synthetase: SRAA_1916, SRAA_2194.
(2R)-3-Sulfolactate <=> 3-Sulfopyruvate. (2R)-3-Sulfolactate + NAD+ <=> 3-Sulfopyruvate + NADH + H+ (R07136, EC 1.1.1.37). Catalysed by malate dehydrogenase: mdh.
D-glycero-beta-D-manno-Heptose 1,7-bisphosphate <=> D-glycero-beta-D-manno-Heptose 1-phosphate. D-glycero-beta-D-manno-Heptose 1,7-bisphosphate + H2O <=> D-glycero-beta-D-manno-Heptose 1-phosphate + Orthophosphate (R05647, EC 3.1.3.82). Catalysed by D-glycero-D-manno-heptose 1,7-bisphosphate phosphatase: SRAA_1826.
Propanoyl-CoA <=> Propenoyl-CoA. Electron-transferring flavoprotein + Propanoyl-CoA <=> Reduced electron-transferring flavoprotein + Propenoyl-CoA (R04432, EC 1.3.8.1). Catalysed by butyryl-CoA dehydrogenase: SRAA_1817.
3-Oxopropanoate <=> Acetyl-CoA. 3-Oxopropanoate + CoA + NAD+ <=> Acetyl-CoA + CO2 + NADH + H+ (R00705, EC 1.2.1.18, 1.2.1.27). Catalysed by malonate-semialdehyde dehydrogenase (acetylating) / methylmalonate-semialdehyde dehydrogenase: iolA (SRAA_1240).
3-Oxopropanoate <=> Acetyl-CoA. 3-Oxopropanoate + CoA + NADP+ <=> Acetyl-CoA + CO2 + NADPH + H+ (R00706, EC 1.2.1.18). Catalysed by malonate-semialdehyde dehydrogenase (acetylating) / methylmalonate-semialdehyde dehydrogenase: iolA.
2-Hydroxy-5-carboxymethylmuconate semialdehyde <=> 5-Carboxymethyl-2-hydroxymuconate. 2-Hydroxy-5-carboxymethylmuconate semialdehyde + NAD+ + H2O <=> 5-Carboxymethyl-2-hydroxymuconate + NADH + H+ (R04418, EC 1.1.1.312). Catalysed by 2-hydroxy-4-carboxymuconate semialdehyde hemiacetal dehydrogenase: SRAA_1349.
Acetoacetate <=> (R)-3-Hydroxybutanoate. (R)-3-Hydroxybutanoate + NAD+ <=> Acetoacetate + NADH + H+ (R01361, EC 1.1.1.30). Catalysed by 3-hydroxybutyrate dehydrogenase: SRAA_0546.
L-Serine <=> Pyruvate. L-Serine <=> Pyruvate + Ammonia (R00220, EC 4.3.1.19). Catalysed by threonine dehydratase: SRAA_1803.
8-Amino-7-(carboxyamino)nonanoate <=> Dethiobiotin. 8-Amino-7-(carboxyamino)nonanoate + ATP <=> Dethiobiotin + ADP + Orthophosphate (R12934, EC 6.3.3.3). Catalysed by dethiobiotin synthetase: SRAA_1307.
1D-myo-Inositol 3-phosphate <=> myo-Inositol. 1D-myo-Inositol 3-phosphate + H2O <=> myo-Inositol + Orthophosphate (R01187, EC 3.1.3.25). Catalysed by myo-inositol-1(or 4)-monophosphatase: SRAA_0452.
gamma-L-Glutamylputrescine <=> gamma-Glutamyl-gamma-aminobutyraldehyde. gamma-L-Glutamylputrescine + H2O + Oxygen <=> gamma-Glutamyl-gamma-aminobutyraldehyde + Ammonia + Hydrogen peroxide (R07415, EC 1.4.3.-). Catalysed by gamma-glutamylputrescine oxidase: SRAA_2198.
Sulfate <=> Adenylyl sulfate. ATP + Sulfate <=> Diphosphate + Adenylyl sulfate (R00529, EC 2.7.7.4). Catalysed by sulfate adenylyltransferase subunit 1: SRAA_1183; sulfate adenylyltransferase subunit 2: cysD-1 (SRAA_1182).
Sulfite <=> Hydrogen sulfide. Hydrogen sulfide + 3 NADP+ + 3 H2O <=> Sulfite + 3 NADPH + 3 H+ (R00858, EC 1.8.1.2). Catalysed by sulfite reductase (NADPH) hemoprotein beta-component: SRAA_1180.
1-Acyl-sn-glycerol 3-phosphate <=> Phosphatidate. Phosphatidate + CoA <=> 1-Acyl-sn-glycerol 3-phosphate + Acyl-CoA (R02241, EC 2.3.1.51). Catalysed by 1-acyl-sn-glycerol-3-phosphate acyltransferase: SRAA_1657, SRAA_1825.
(S)-1-Pyrroline-5-carboxylate <=> L-Proline. L-Proline + NAD+ <=> (S)-1-Pyrroline-5-carboxylate + NADH + H+ (R01248, EC 1.5.1.2). Catalysed by pyrroline-5-carboxylate reductase: SRAA_0026.
D-glycero-alpha-D-manno-Heptose 1,7-bisphosphate <=> D-glycero-alpha-D-manno-Heptose 1-phosphate. D-glycero-alpha-D-manno-Heptose 1,7-bisphosphate + H2O <=> D-glycero-alpha-D-manno-Heptose 1-phosphate + Orthophosphate (R09771, EC 3.1.3.83). Catalysed by D-glycero-D-manno-heptose 1,7-bisphosphate phosphatase: SRAA_1826.
dTDP-4-oxo-6-deoxy-D-glucose <=> dTDP-4-amino-4,6-dideoxy-D-galactose. dTDP-4-amino-4,6-dideoxy-D-galactose + 2-Oxoglutarate <=> dTDP-4-oxo-6-deoxy-D-glucose + L-Glutamate (R04438, EC 2.6.1.59). Catalysed by dTDP-4-amino-4,6-dideoxygalactose transaminase: rffA (SRAA_0137), rffA (SRAA_0809).
Prephenate <=> L-Arogenate. Oxaloacetate + L-Arogenate <=> L-Aspartate + Prephenate (R01731, EC 2.6.1.57). Catalysed by aromatic-amino-acid transaminase: aspC.
Benzaldehyde <=> Benzoate. Benzaldehyde + NAD+ + H2O <=> Benzoate + NADH + H+ (R01419, EC 1.2.1.28). Catalysed by benzaldehyde dehydrogenase (NAD): SRAA_2263.
L-Arogenate <=> L-Phenylalanine. L-Arogenate <=> L-Phenylalanine + H2O + CO2 (R00691, EC 4.2.1.51). Catalysed by chorismate mutase / prephenate dehydratase: SRAA_1429.
UDP-glucuronate <=> UDP-D-xylose. UDP-glucuronate <=> UDP-D-xylose + CO2 (R01384, EC 4.1.1.35). Catalysed by UDP-glucuronate decarboxylase: SRAA_0820.
Hexadecanoic acid <=> Palmitoyl-CoA. ATP + Hexadecanoic acid + CoA <=> AMP + Palmitoyl-CoA + Diphosphate (R01280, EC 6.2.1.3). Catalysed by long-chain-fatty-acid---CoA ligase: SRAA_1832, SRAA_1887, SRAA_2041, SRAA_2285.
Ubiquinone + NADH + H+ => Ubiquinol + NAD+. Ubiquinone + NADH + H+ + 4 H+ <=> Ubiquinol + NAD+ + 4 H+ (R11945, EC 7.1.1.2). Catalysed by NADH-quinone oxidoreductase subunit A: SRAA_0744; NADH-quinone oxidoreductase subunit B: SRAA_0745; NADH-quinone oxidoreductase subunit C: nuoC (SRAA_0746); NADH-quinone oxidoreductase subunit D: nuoD (SRAA_0747); NADH-quinone oxidoreductase subunit E: SRAA_0748; NADH-quinone oxidoreductase subunit F: SRAA_0749; NADH-quinone oxidoreductase subunit G: nuoG (SRAA_0750); NADH-quinone oxidoreductase subunit H: nuoH (SRAA_0751); NADH-quinone oxidoreductase subunit I: nuoI (SRAA_0752); NADH-quinone oxidoreductase subunit J: SRAA_0753; NADH-quinone oxidoreductase subunit K: SRAA_0754; NADH-quinone oxidoreductase subunit L: nuoL (SRAA_0755); NADH-quinone oxidoreductase subunit M: nuoM (SRAA_0756); NADH-quinone oxidoreductase subunit N: SRAA_0757; bidirectional [NiFe] hydrogenase diaphorase subunit: SRAA_0067.
D-Ribose 5-phosphate <=> 5-Phospho-alpha-D-ribose 1-diphosphate. ATP + D-Ribose 5-phosphate <=> AMP + 5-Phospho-alpha-D-ribose 1-diphosphate (R01049, EC 2.7.6.1). Catalysed by ribose-phosphate pyrophosphokinase: SRAA_1115.
Thiosulfate <=> Sulfate. Thiosulfate + 5 H2O + 8 Ferricytochrome c <=> 2 Sulfate + 8 Ferrocytochrome c + 10 H+ (R10151). Catalysed by sulfur-oxidizing protein SoxY: SRAA_1509; sulfur-oxidizing protein SoxZ: SRAA_1508.
Hydrogen sulfide <=> Sulfur. Hydrogen sulfide + 2 Ferricytochrome c <=> Sulfur + 2 Ferrocytochrome c + 2 H+ (R09499, EC 1.8.2.3). Catalysed by sulfide dehydrogenase [flavocytochrome c] flavoprotein chain: SRAA_1125; cytochrome subunit of sulfide dehydrogenase: SRAA_1124.
2-Oxoadipate <=> Glutaryl-CoA. 2-Oxoadipate + CoA + NAD+ <=> Glutaryl-CoA + CO2 + NADH + H+ (R01933, EC 1.2.1.-). Catalysed by dihydrolipoyl dehydrogenase: SRAA_0982, SRAA_1085; 2-oxoglutarate dehydrogenase E2 component (dihydrolipoamide succinyltransferase): sucB.
Malonyl-[acyl-carrier protein] + Hexadecanoyl-[acp] <=> 3-Oxostearoyl-[acp]. Hexadecanoyl-[acp] + Malonyl-[acyl-carrier protein] <=> 3-Oxostearoyl-[acp] + Acyl-carrier protein + CO2 (R07762, EC 2.3.1.179). Catalysed by 3-oxoacyl-[acyl-carrier-protein] synthase II: fabF1.
3-Oxostearoyl-[acp] <=> (3R)-3-Hydroxyoctadecanoyl-[acyl-carrier protein]. 3-Oxostearoyl-[acp] + NADPH + H+ <=> (3R)-3-Hydroxyoctadecanoyl-[acyl-carrier protein] + NADP+ (R07763, EC 1.1.1.100). Catalysed by 3-oxoacyl-[acyl-carrier protein] reductase: SRAA_0705, SRAA_0814, fabG, SRAA_1787.
(3R)-3-Hydroxyoctadecanoyl-[acyl-carrier protein] <=> (2E)-Octadecenoyl-[acp]. (3R)-3-Hydroxyoctadecanoyl-[acyl-carrier protein] <=> (2E)-Octadecenoyl-[acp] + H2O (R07764, EC 2.3.1.-, 4.2.1.-). Catalysed by 3-hydroxyacyl-[acyl-carrier-protein] dehydratase: SRAA_0731.
